Selenocompound metabolism in an organism or community that the file does not name
Subsystem of complete metabolite info (LewisLabUCSD/celegans_reconciliation), a genome-scale metabolic model of an organism or community that the file does not name. It holds 10 reactions and 12 genes.

- Se-Adenosylselenomethionine [nucleus] + Procollagen 5-hydroxy-L-lysine [cytosol] <-> Selenocystathionine [nucleus] + Guanine [mitochondrion] + Pyridoxamine 5'-phosphate [extracellular space] + D-Alanine [extracellular space]. L-selenocysteine selenide-lyase (L-alanine-forming), encoded by F13H8.9.
- 3 h_i [cytosol] + Selenocystathionine [nucleus] + 3 NAD+ [extracellular space] <-> 4 Guanine [mitochondrion] + Selenomethionine [cytosol] + 3 NADH [cytosol]. Hydrogen selenide:NADP+ oxidoreductase, encoded by trxr-1.
- Selenohomocysteine [nucleus] + selnt [cytosol] <-> polypeptide [cytosol] + Guanine [mitochondrion] + Sarcosine [extracellular space]. selenophosphate:O-phospho-L-seryl-tRNA(Sec) selenium transferase, encoded by secs-1.
- Guanine [mitochondrion] + L-Allo-threonine [cytosol] + D-Sorbitol [extracellular space] -> polypeptide [cytosol] + Adrenaline [cytosol]. ATP:selenate adenylyltransferase, encoded by pps-1.
- h_i [cytosol] + Selenocysteine [extracellular space] <-> Protein N6,N6-dimethyl-L-lysine [cytosol] + Guanine [mitochondrion] + 2-Oxobutanoate [cytosol] + L-Methionine [nucleus]. Selenomethionine methanethiol-lyase (deaminating), encoded by cbl-1 or cth-1 or cth-2.
- L-Methionine -> in the nucleus. methylselenol demand, encoded by NA.
- 2.324 h_i [cytosol] + 0.324 L-Allo-threonine [cytosol] + 2 Oxidized glutathione [nucleus] + Sarcosine [extracellular space] -> 2.324 phenanthrene [cytosol] + 2.324 Guanine [mitochondrion] + 0.324 Adenosylcobalamin [nucleus] + 2 gcynala [cytosol] + TRNA(Met) [mitochondrion]. Selenoprotein synthesis (single aminoacid), encoded by trxr-1.
- L-Allo-threonine [cytosol] + L-Serine [nucleus] <-> Adenosylcobalamin [nucleus] + selnt [cytosol]. L-seryl-tRNA(Sec) kinase, encoded by pstk-1.
- h_i [cytosol] + Selenocystathionine [nucleus] + L-Allo-threonine [cytosol] -> Selenohomocysteine [nucleus] + phenanthrene [cytosol] + S-Adenosylmethioninamine [nucleus]. ATP:selenide, water phosphotransferase, encoded by seld-1.
- Selenocystathionine [nucleus] + amehl [extracellular space] -> Guanine [mitochondrion] + ag3pc [cytosol] + L-Methionine [nucleus]. S-adenosyl-L-methionine:hydrogen-selenide Se-methyltransferase, encoded by Y53F4B.4 or mett-10.